# Pyruvate metabolism - Promicromonospora sp. MS192
KEGG pathway proz00620
Organism: Promicromonospora sp. MS192 (Prokaryotes > Bacteria > Actinomycetota > Promicromonospora)
Genes are placed on KEGG's reference pathway by orthology. The organism may not use every step.
Only part of this genome's gene assignments is listed here.
Class: Metabolism > Carbohydrate metabolism

Pyruvate oxidation, pyruvate => acetyl-CoA (module M00307, complete in this genome):
1) Pyruvate + Thiamin diphosphate => 2-(alpha-Hydroxyethyl)thiamine diphosphate. Pyruvate + Thiamin diphosphate <=> 2-(alpha-Hydroxyethyl)thiamine diphosphate + CO2 (R00014, EC 1.2.4.1). Catalysed by pyruvate dehydrogenase E1 component: aceE (ACO229_02500).
2) 2-(alpha-Hydroxyethyl)thiamine diphosphate + Enzyme N6-(lipoyl)lysine <=> [Dihydrolipoyllysine-residue acetyltransferase] S-acetyldihydrolipoyllysine + Thiamin diphosphate (R03270, EC 1.2.4.1). Catalysed by pyruvate dehydrogenase E1 component: aceE.
3) [Dihydrolipoyllysine-residue acetyltransferase] S-acetyldihydrolipoyllysine <=> Acetyl-CoA + Enzyme N6-(dihydrolipoyl)lysine. Acetyl-CoA + Enzyme N6-(dihydrolipoyl)lysine <=> CoA + [Dihydrolipoyllysine-residue acetyltransferase] S-acetyldihydrolipoyllysine (R02569, EC 2.3.1.12). Catalysed by pyruvate dehydrogenase E2 component (dihydrolipoyllysine-residue acetyltransferase): sucB (ACO229_03340).
* Alternative to steps 1-3: Pyruvate => Acetyl-CoA. Pyruvate + CoA + NAD+ <=> Acetyl-CoA + CO2 + NADH + H+ (R00209, EC 1.2.1.104). Catalysed by pyruvate dehydrogenase E1 component: aceE; dihydrolipoyl dehydrogenase: lpdA (ACO229_00445), lpdA (ACO229_03345); pyruvate dehydrogenase E2 component (dihydrolipoyllysine-residue acetyltransferase): sucB.
4) Enzyme N6-(dihydrolipoyl)lysine <=> Enzyme N6-(lipoyl)lysine. Enzyme N6-(dihydrolipoyl)lysine + NAD+ <=> Enzyme N6-(lipoyl)lysine + NADH + H+ (R07618, EC 1.8.1.4). Catalysed by dihydrolipoyl dehydrogenase: lpdA.

Further reactions:
* Acetyl-CoA <=> Acetyl phosphate. Acetyl-CoA + Orthophosphate <=> CoA + Acetyl phosphate (R00230, EC 2.3.1.8). Catalysed by phosphate acetyltransferase: pta (ACO229_18215).
* Phosphoenolpyruvate => Pyruvate. ATP + Pyruvate <=> ADP + Phosphoenolpyruvate (R00200, EC 2.7.1.40). Catalysed by pyruvate kinase: pyk (ACO229_05745).
* Acetate <=> Acetyl adenylate. ATP + Acetate <=> Diphosphate + Acetyl adenylate (R00316, EC 6.2.1.1). Catalysed by acetyl-CoA synthetase: acs (ACO229_20210).
* Acetyl adenylate <=> Acetyl-CoA. Acetyl adenylate + CoA <=> AMP + Acetyl-CoA (R00236, EC 6.2.1.1). Catalysed by acetyl-CoA synthetase: acs.
* Acetyl-CoA => alpha-Isopropylmalate. alpha-Isopropylmalate + CoA <=> Acetyl-CoA + 3-Methyl-2-oxobutanoic acid + H2O (R01213, EC 2.3.3.13). Catalysed by 2-isopropylmalate synthase: cimA (ACO229_00220), leuA (ACO229_01730).
* Phosphoenolpyruvate => Pyruvate. Nucleoside triphosphate + Pyruvate <=> NDP + Phosphoenolpyruvate (R02320, EC 2.7.1.40). Catalysed by pyruvate kinase: pyk.
* Oxaloacetate <=> Phosphoenolpyruvate. GTP + Oxaloacetate <=> GDP + Phosphoenolpyruvate + CO2 (R00431, EC 4.1.1.32). Catalysed by phosphoenolpyruvate carboxykinase (GTP): ACO229_19465.
* Oxaloacetate <=> Phosphoenolpyruvate. ITP + Oxaloacetate <=> IDP + Phosphoenolpyruvate + CO2 (R00726, EC 4.1.1.32). Catalysed by phosphoenolpyruvate carboxykinase (GTP): ACO229_19465.
* Acetaldehyde <=> Acetate. Acetaldehyde + NADP+ + H2O <=> Acetate + NADPH + H+ (R00711, EC 1.2.1.-). Catalysed by aldehyde dehydrogenase: ACO229_17025.

Modules complete in this genome:
* Phosphate acetyltransferase-acetate kinase pathway, acetyl-CoA => acetate (M00579)
* Pyruvate oxidation, pyruvate => acetyl-CoA (M00307)
